Thiamine metabolism in Achromobacter insuavis
Subsystem of unknown_taxon_SEED_model (opencobra/COBRA.papers), a genome-scale metabolic model of Achromobacter insuavis. It holds 8 reactions and 8 genes.
The model file names no subsystems; reactions are grouped by the subsystem or pathway that their identifiers have in BiGG, VMH, KEGG or MetaCyc, so a group may be only a fragment of its pathway.

1. ATP:4-amino-5-hydroxymethyl-2-methylpyrimidine 5-phosphotransferase, EC 2.7.1.49
   ATP + Toxopyrimidine <-> ADP + H+ + 4-Amino-5-phosphomethyl-2-methylpyrimidine  (cytosol_0)
   Genes: Achromobacter_insuavis_AXX_A__.RAST.CDS.2640 or Achromobacter_insuavis_AXX_A__.RAST.CDS.2735

2. ATP:4-amino-2-methyl-5-phosphomethylpyrimidine phosphotransferase, EC 2.7.4.7
   ATP + H+ + 4-Amino-5-phosphomethyl-2-methylpyrimidine <-> ADP + 4-Amino-2-methyl-5-diphosphomethylpyrimidine  (cytosol_0)
   Genes: Achromobacter_insuavis_AXX_A__.RAST.CDS.2735 or Achromobacter_insuavis_AXX_A__.RAST.CDS.2640

3. 2 methyl 4 amino 5 hydroxymethylpyrimidine diphosphate 4 methyl 5 2 phosphoethyl thiazole 2 methyl 4 aminopyridine 5 methenyltransferase, EC 2.5.1.3
   4-Methyl-5--2-phosphoethyl-thiazole + 4-Amino-2-methyl-5-diphosphomethylpyrimidine <-> PPi + Thiamine phosphate  (cytosol_0)
   Genes: Achromobacter_insuavis_AXX_A__.RAST.CDS.2734

4. ATP:thiamin-phosphate phosphotransferase, EC 2.7.4.16
   ATP + H+ + Thiamine phosphate <-> ADP + TPP  (cytosol_0)
   Genes: Achromobacter_insuavis_AXX_A__.RAST.CDS.1284

5. glycine oxidase, EC 1.4.3.19
   Glycine -> 3 H+ + Iminoglycine  (cytosol_0)
   Genes: Achromobacter_insuavis_AXX_A__.RAST.CDS.4200 or Achromobacter_insuavis_AXX_A__.RAST.CDS.2154

6. 1-Deoxy-D-xylulose-5-phosphate pyruvate-lyase (carboxylating), EC 2.2.1.7
   Pyruvate + H+ + Glyceraldehyde3-phosphate -> CO2 + 1-deoxy-D-xylulose5-phosphate  (cytosol_0)
   Genes: Achromobacter_insuavis_AXX_A__.RAST.CDS.3768

7. ATP:4-methyl-5-(2-hydroxyethyl)-thiazole 2-phosphotransferase, EC 2.7.1.50
   ATP + 4-Methyl-5--2-hydroxyethyl-thiazole <-> ADP + H+ + 4-Methyl-5--2-phosphoethyl-thiazole  (cytosol_0)
   Genes: Achromobacter_insuavis_AXX_A__.RAST.CDS.5875

8. ATP thiamine diphosphotransferase, EC 2.7.6.2
   ATP + Thiamin -> H+ + AMP + TPP  (cytosol_0)
   Genes: unknown gene

Genes: Achromobacter_insuavis_AXX_A__.RAST.CDS.2734, Achromobacter_insuavis_AXX_A__.RAST.CDS.2640, Achromobacter_insuavis_AXX_A__.RAST.CDS.2735, Achromobacter_insuavis_AXX_A__.RAST.CDS.4200, Achromobacter_insuavis_AXX_A__.RAST.CDS.2154, Achromobacter_insuavis_AXX_A__.RAST.CDS.3768, Achromobacter_insuavis_AXX_A__.RAST.CDS.5875, Achromobacter_insuavis_AXX_A__.RAST.CDS.1284